adenine and adenosine salvage III in an organism or community that the file does not name
Subsystem of agita_genomic (mishakula-group/Dechloromonas_agitata_GSM), a genome-scale metabolic model of an organism or community that the file does not name. It holds 20 reactions and 2 genes.

- Phosphate-c0 + Adenosine-c0 <-> Adenine-c0 + Ribose 1-phosphate-c0 in the cytosol. Adenosine:phosphate alpha-D-ribosyltransferase (EC 2.4.2.1), encoded by NZ_KI912532_1_2317037_2317753.
- Adenine-c0 + PRPP-c0 -> PPi-c0 + H+-c0 + AMP-c0 in the cytosol. AMP:diphosphate phospho-D-ribosyltransferase (EC 2.4.2.8), no gene assigned.
- H2O-c0 + H+-c0 + Adenosine-c0 -> NH3-c0 + Inosine-c0 in the cytosol. Adenosine aminohydrolase (EC 3.5.4.4), encoded by NZ_KI912532_1_2317037_2317753.
- Phosphate-c0 + Inosine-c0 <-> Ribose 1-phosphate-c0 + HYXN-c0 in the cytosol. inosine:phosphate alpha-D-ribosyltransferase (EC 2.4.2.1), encoded by NZ_KI912532_1_2317037_2317753.
- PRPP-c0 + HYXN-c0 -> PPi-c0 + H+-c0 + IMP-c0 in the cytosol. IMP:diphosphate phospho-D-ribosyltransferase (EC 2.4.2.8), no gene assigned.
- H2O-c0 + H+-c0 + Deoxyadenosine-c0 -> NH3-c0 + Deoxyinosine-c0 in the cytosol. Deoxyadenosine aminohydrolase (EC 3.5.4.4), encoded by NZ_KI912532_1_2317037_2317753.
- Phosphate-c0 + Deoxyinosine-c0 <-> HYXN-c0 + deoxyribose-1-phosphate-c0 in the cytosol. Deoxyinosine:orthophosphate ribosyltransferase (EC 2.4.2.1), encoded by NZ_KI912532_1_2083391_2083699 or NZ_KI912532_1_2317037_2317753.
- Phosphate-c0 + Deoxyguanosine-c0 <-> Guanine-c0 + deoxyribose-1-phosphate-c0 in the cytosol. Deoxyguanosine:orthophosphate ribosyltransferase (EC 2.4.2.1), encoded by NZ_KI912532_1_2083391_2083699 or NZ_KI912532_1_2317037_2317753.
- Phosphate-c0 + Deoxyuridine-c0 <-> Uracil-c0 + deoxyribose-1-phosphate-c0 in the cytosol. deoxyuridine:orthophosphate 2-deoxy-D-ribosyltransferase (EC 2.4.2.1), encoded by NZ_KI912532_1_2083391_2083699 or NZ_KI912532_1_2317037_2317753.
- Phosphate-c0 + Deoxyadenosine-c0 <-> Adenine-c0 + deoxyribose-1-phosphate-c0 in the cytosol. Deoxyadenosine:orthophosphate ribosyltransferase (EC 2.4.2.1), encoded by NZ_KI912532_1_2317037_2317753.
- PRPP-c0 + Guanine-c0 -> PPi-c0 + H+-c0 + GMP-c0 in the cytosol. GMP:diphosphate 5-phospho-alpha-D-ribosyltransferase (EC 2.4.2.8), no gene assigned.
- PRPP-c0 + Mercaptopurine-c0 <-> PPi-c0 + 6-Thioinosine 5'-monophosphate-c0 in the cytosol. 6-thioinosine 5'-monophosphate:diphosphate phospho-D-ribosyltransferase (EC 2.4.2.8), no gene assigned.
- PRPP-c0 + Thioguanine-c0 <-> PPi-c0 + 6-Thioguanosine monophosphate-c0 in the cytosol. 6-thioguanosine monophosphate:diphosphate phospho-D-ribosyltransferase (EC 2.4.2.8), no gene assigned.
- Phosphate-c0 + Guanosine-c0 <-> Ribose 1-phosphate-c0 + Guanine-c0 in the cytosol. guanosine:phosphate alpha-D-ribosyltransferase (EC 2.4.2.1), encoded by NZ_KI912532_1_2317037_2317753.
- Phosphate-c0 + Nebularine-c0 <-> Ribose 1-phosphate-c0 + Purine-c0 in the cytosol. purine-nucleoside:phosphate ribosyltransferase (EC 2.4.2.1), encoded by NZ_KI912532_1_2317037_2317753.
- Phosphate-c0 + N-Ribosylnicotinamide-c0 -> H+-c0 + Ribose 1-phosphate-c0 + Nicotinamide-c0 in the cytosol. N-Ribosylnicotinamide:orthophosphate ribosyltransferase (EC 2.4.2.1), encoded by NZ_KI912532_1_2317037_2317753.
- Phosphate-c0 + Nicotinate D-ribonucleoside-c0 -> H+-c0 + Ribose 1-phosphate-c0 + Niacin-c0 in the cytosol. Nicotinate D-ribonucleoside:orthophosphate ribosyltransferase (EC 2.4.2.1), encoded by NZ_KI912532_1_2317037_2317753.
- Phosphate-c0 + Xanthosine-c0 -> Ribose 1-phosphate-c0 + XAN-c0 in the cytosol. Xanthosine:orthophosphate ribosyltransferase (EC 2.4.2.1), encoded by NZ_KI912532_1_2317037_2317753.
- PRPP-c0 + XAN-c0 -> PPi-c0 + H+-c0 + XMP-c0 in the cytosol. XMP:pyrophosphate phosphoribosyltransferase (EC 2.4.2.8), no gene assigned.
- PRPP-c0 + 6-Methylmercaptopurine -> PPi-c0 + 6-Methylthioinosine-5'-monophosphate in the cytosol. 6-methylthiopurine 5'-monophosphate ribonucleotide:diphosphate phospho-D-ribosyltransferase (EC 2.4.2.8), no gene assigned.

Genes: NZ_KI912532_1_2317037_2317753, NZ_KI912532_1_2083391_2083699